Glutathione metabolism in an organism or community that the file does not name
Subsystem of Pseudomonas_E_qingdaonensis_S29_bc29_testmultiplegenomes (TheMEMOLab/SalmonMicrobialGenomeAtlas_SMGA), a genome-scale metabolic model of an organism or community that the file does not name. It holds 6 reactions and 16 genes.
The model file names no subsystems; reactions are grouped by the subsystem or pathway that their identifiers have in BiGG, VMH, KEGG or MetaCyc, so a group may be only a fragment of its pathway.

- NADP+ + 2 Reduced glutathione -> H+ + NADPH + Oxidized glutathione in the cytosol. glutathione NADP plus oxidoreductase (EC 1.6.4.2, 1.8.1.7), encoded by Pseudomonas_E_qingdaonensis_S29_bc29__testmultiplegenomes.RAST.CDS.2214 or Pseudomonas_E_qingdaonensis_S29_bc29__testmultiplegenomes.RAST.CDS.2213.
- Hydrogen peroxide + 2 Reduced glutathione -> 2 H2O + Oxidized glutathione in the cytosol. glutathione hydrogen peroxide oxidoreductase (EC 1.11.1.9), encoded by Pseudomonas_E_qingdaonensis_S29_bc29__testmultiplegenomes.RAST.CDS.182 or Pseudomonas_E_qingdaonensis_S29_bc29__testmultiplegenomes.RAST.CDS.183 or Pseudomonas_E_qingdaonensis_S29_bc29__testmultiplegenomes.RAST.CDS.3762 or Pseudomonas_E_qingdaonensis_S29_bc29__testmultiplegenomes.RAST.CDS.380.
- H2O + Reduced glutathione <-> L-Glutamate + Cys Gly in the cytosol. glutathione gamma glutamylaminopeptidase (EC 2.3.2.2, 3.4.19.13), encoded by Pseudomonas_E_qingdaonensis_S29_bc29__testmultiplegenomes.RAST.CDS.1006 or Pseudomonas_E_qingdaonensis_S29_bc29__testmultiplegenomes.RAST.CDS.3986.
- H2O + Cys Gly <-> Glycine + L-Cysteine in the cytosol. L cysteinylglycine dipeptidase (EC 3.4.11.1, 3.4.11.2, 3.4.11.23), encoded by (Pseudomonas_E_qingdaonensis_S29_bc29__testmultiplegenomes.RAST.CDS.219 or Pseudomonas_E_qingdaonensis_S29_bc29__testmultiplegenomes.RAST.CDS.3305) or (Pseudomonas_E_qingdaonensis_S29_bc29__testmultiplegenomes.RAST.CDS.500 or Pseudomonas_E_qingdaonensis_S29_bc29__testmultiplegenomes.RAST.CDS.501) or Pseudomonas_E_qingdaonensis_S29_bc29__testmultiplegenomes.RAST.CDS.3501.
- ATP + L-Glutamate + L-Cysteine -> H+ + ADP + Phosphate + Gamma-L-Glutamyl-L-cysteine in the cytosol. L glutamate L cysteine gamma ligase ADP forming (EC 6.3.2.2), encoded by Pseudomonas_E_qingdaonensis_S29_bc29__testmultiplegenomes.RAST.CDS.4505 or Pseudomonas_E_qingdaonensis_S29_bc29__testmultiplegenomes.RAST.CDS.4504.
- ATP + Glycine + Gamma-L-Glutamyl-L-cysteine -> H+ + ADP + Phosphate + Reduced glutathione in the cytosol. gamma L glutamyl L cysteine glycine ligase ADP forming (EC 6.3.2.3), encoded by Pseudomonas_E_qingdaonensis_S29_bc29__testmultiplegenomes.RAST.CDS.4312.